Sulfur metabolism in Oligella urethralis
Subsystem of 90245.4 (emmamglass/PATHGENN), a genome-scale metabolic model of Oligella urethralis. It holds 7 reactions and 10 genes.
The model file names no subsystems; reactions are grouped by the subsystem or pathway that their identifiers have in BiGG, VMH, KEGG or MetaCyc, so a group may be only a fragment of its pathway.
The model names genes by KEGG entries, such as pam:PANA_1376. These are probably homologs, not this organism's own genes.

reaction | equation | compartment | EC | gene rule | PMID
alkanesulfonate, reduced-FMN:oxygen oxidoreductase | Alkanesulfonate + O2 + FMNH2 ⇌ H2O + FMN + Sulfite + RCHO | cytosol | 1.14.14.5 | pam:PANA_1376 | -
Sulfite oxidase | H2O + O2 + Sulfite → H2O2 + Sulfate + H+ | cytosol | 1.8.3.1 | aaqu:D3M96_08810 | -
Phosphoadenylyl-Sulfate Reductase (Thioredoxin) | 3-phosphoadenylylsulfate + trdrd ⇌ Adenosine 3-5-bisphosphate + H+ + Sulfite + trdox | cytosol | 1.8.4.8 | our:CEQ07_10720 | -
thiosulfate:cyanide sulfurtranserase | HCN + H2S2O3 ⇌ Thiocyanate + H+ + Sulfite | cytosol | 2.8.1.1 | our:CEQ07_06995 | -
Sulfite Reductase (Ferredoxin) | 6 H+ + Sulfite + 6 Reducedferredoxin → 3 H2O + H2S + 6 Oxidizedferredoxin | cytosol | 1.8.7.1 | - | -
hydrogen-sulfide:flavocytochrome c oxidoreductase | 2 Cytochrome c3+ + H2S ⇌ S + 2 Cytochrome c2+ + H+ | cytosol | 1.8.2.3 | nis:NIS_0032 or afq:AFA_06235 or our:CEQ07_03610 or enm:EBS_0331 | -
dimethyl sulfide:menaquinone oxidoreductase | Methyl sulfide + H2O + mql7 ⇌ DMSO + Menaquinol | cytosol | 1.8.5.3 | ptt:VY86_19525 or dsx:GD604_00785 | -

Genes: aaqu:D3M96_08810, nis:NIS_0032, afq:AFA_06235, our:CEQ07_03610, enm:EBS_0331, pam:PANA_1376, our:CEQ07_10720, ptt:VY86_19525, dsx:GD604_00785, our:CEQ07_06995